A KEGG organism pathway
Organism: Sagittula sp. MA-2 (Prokaryotes > Bacteria > Alphaproteobacteria > Sagittula) (part 2 of 2)
The steps and any description are KEGG's general ones. This genome's genes are matched to them by orthology.

[Reaction sequence 13 (genes listed for only part of it)]
Step 2: 2,5-Diamino-6-(5-phospho-D-ribosylamino)pyrimidin-4(3H)-one => 5-Amino-6-(5'-phosphoribosylamino)uracil. 2,5-Diamino-6-(5-phospho-D-ribosylamino)pyrimidin-4(3H)-one + H2O <=> 5-Amino-6-(5'-phosphoribosylamino)uracil + Ammonia (R03459, EC 3.5.4.26). Catalysed by diaminohydroxyphosphoribosylaminopyrimidine deaminase / 5-amino-6-(5-phosphoribosylamino)uracil reductase: ribD (QNI11_05070).
Step 3: 5-Amino-6-(5'-phosphoribosylamino)uracil => 5-Amino-6-(5'-phospho-D-ribitylamino)uracil. 5-Amino-6-(5'-phospho-D-ribitylamino)uracil + NADP+ <=> 5-Amino-6-(5'-phosphoribosylamino)uracil + NADPH + H+ (R03458, EC 1.1.1.193). Catalysed by diaminohydroxyphosphoribosylaminopyrimidine deaminase / 5-amino-6-(5-phosphoribosylamino)uracil reductase: ribD.
Step 4: 5-Amino-6-(5'-phospho-D-ribitylamino)uracil => 5-Amino-6-(1-D-ribitylamino)uracil. Reaction R07280. No gene is listed for this step.
Step 5: New starting compound: D-Ribulose 5-phosphate => L-3,4-Dihydroxybutan-2-one 4-phosphate. D-Ribulose 5-phosphate <=> L-3,4-Dihydroxybutan-2-one 4-phosphate + Formate (R07281, EC 4.1.99.12). Catalysed by 3,4-dihydroxy 2-butanone 4-phosphate synthase / GTP cyclohydrolase II: ribB.
Step 6: 5-Amino-6-(1-D-ribitylamino)uracil + L-3,4-Dihydroxybutan-2-one 4-phosphate => 6,7-Dimethyl-8-(D-ribityl)lumazine. 5-Amino-6-(1-D-ribitylamino)uracil + L-3,4-Dihydroxybutan-2-one 4-phosphate <=> 6,7-Dimethyl-8-(D-ribityl)lumazine + 2 H2O + Orthophosphate (R04457, EC 2.5.1.78). Catalysed by 6,7-dimethyl-8-ribityllumazine synthase: QNI11_10105, QNI11_15355, QNI11_23875.
Step 7: 6,7-Dimethyl-8-(D-ribityl)lumazine => Riboflavin. 2 6,7-Dimethyl-8-(D-ribityl)lumazine <=> Riboflavin + 5-Amino-6-(1-D-ribitylamino)uracil (R00066, EC 2.5.1.9). Catalysed by riboflavin synthase: QNI11_05090.
Step 8: Riboflavin => FMN. ATP + Riboflavin <=> ADP + FMN (R00549, EC 2.7.1.26). Catalysed by riboflavin kinase / FMN adenylyltransferase: QNI11_02745, QNI11_23370.
Step 9: FMN => FAD. ATP + FMN <=> Diphosphate + FAD (R00161, EC 2.7.7.2). Catalysed by riboflavin kinase / FMN adenylyltransferase: QNI11_02745, QNI11_23370.

[Reaction sequence 14 (genes listed for only part of it)]
Step 1: Malonyl-[acyl-carrier protein] => Malonyl-[acp] methyl ester. Reaction R09543. No gene is listed for this step.
Step 2: Malonyl-[acp] methyl ester => 3-Ketoglutaryl-[acp] methyl ester. Malonyl-[acp] methyl ester + Malonyl-[acyl-carrier protein] <=> 3-Ketoglutaryl-[acp] methyl ester + CO2 + Acyl-carrier protein (R10115, EC 2.3.1.179, 2.3.1.41). Catalysed by 3-oxoacyl-[acyl-carrier-protein] synthase I: fabB (QNI11_01500); 3-oxoacyl-[acyl-carrier-protein] synthase II: fabF (QNI11_08615).
Step 3: 3-Ketoglutaryl-[acp] methyl ester => 3-Hydroxyglutaryl-[acp] methyl ester. 3-Ketoglutaryl-[acp] methyl ester + NADPH + H+ <=> 3-Hydroxyglutaryl-[acp] methyl ester + NADP+ (R10116, EC 1.1.1.100). Catalysed by 3-oxoacyl-[acyl-carrier protein] reductase: fabG (QNI11_07765), QNI11_08365, QNI11_13520, QNI11_18720, QNI11_26175, QNI11_27165.
Step 4: 3-Hydroxyglutaryl-[acp] methyl ester => Enoylglutaryl-[acp] methyl ester. 3-Hydroxyglutaryl-[acp] methyl ester <=> Enoylglutaryl-[acp] methyl ester + H2O (R10117, EC 4.2.1.59). Catalysed by 3-hydroxyacyl-[acyl-carrier-protein] dehydratase: fabZ (QNI11_11255).
Step 5: Enoylglutaryl-[acp] methyl ester => Glutaryl-[acp] methyl ester. Enoylglutaryl-[acp] methyl ester + NADPH + H+ <=> Glutaryl-[acp] methyl ester + NADP+ (R10118, EC 1.3.1.10). Catalysed by enoyl-[acyl-carrier protein] reductase I: QNI11_01505, fabI (QNI11_09590).
Step 6: Glutaryl-[acp] methyl ester => 3-Ketopimeloyl-[acp] methyl ester. Glutaryl-[acp] methyl ester + Malonyl-[acyl-carrier protein] <=> 3-Ketopimeloyl-[acp] methyl ester + CO2 + Acyl-carrier protein (R10119, EC 2.3.1.179, 2.3.1.41). Catalysed by 3-oxoacyl-[acyl-carrier-protein] synthase I: fabB; 3-oxoacyl-[acyl-carrier-protein] synthase II: fabF.
Step 7: 3-Ketopimeloyl-[acp] methyl ester => 3-Hydroxypimeloyl-[acp] methyl ester. 3-Ketopimeloyl-[acp] methyl ester + NADPH + H+ <=> 3-Hydroxypimeloyl-[acp] methyl ester + NADP+ (R10120, EC 1.1.1.100). Catalysed by 3-oxoacyl-[acyl-carrier protein] reductase: fabG, QNI11_08365, QNI11_13520, QNI11_18720, QNI11_26175, QNI11_27165.
Step 8: 3-Hydroxypimeloyl-[acp] methyl ester => Enoylpimeloyl-[acp] methyl ester. 3-Hydroxypimeloyl-[acp] methyl ester <=> Enoylpimeloyl-[acp] methyl ester + H2O (R10121, EC 4.2.1.59). Catalysed by 3-hydroxyacyl-[acyl-carrier-protein] dehydratase: fabZ.
Step 9: Enoylpimeloyl-[acp] methyl ester => Pimeloyl-[acyl-carrier protein] methyl ester. Enoylpimeloyl-[acp] methyl ester + NADPH + H+ <=> Pimeloyl-[acyl-carrier protein] methyl ester + NADP+ (R10122, EC 1.3.1.10). Catalysed by enoyl-[acyl-carrier protein] reductase I: QNI11_01505, fabI.
Step 10: Pimeloyl-[acyl-carrier protein] methyl ester => Pimeloyl-[acyl-carrier protein]. Reaction R09725. No gene is listed for this step.

[Reaction sequence 15]
Step 1: L-Glutamine => Carbamoyl phosphate. 2 ATP + L-Glutamine + HCO3- + H2O <=> 2 ADP + Orthophosphate + L-Glutamate + Carbamoyl phosphate (R00575, EC 6.3.5.5). Catalysed by carbamoyl-phosphate synthase large subunit: carB (QNI11_20185); carbamoyl-phosphate synthase small subunit: carA (QNI11_07610).
Step 2: Carbamoyl phosphate => N-Carbamoyl-L-aspartate. Carbamoyl phosphate + L-Aspartate <=> Orthophosphate + N-Carbamoyl-L-aspartate (R01397, EC 2.1.3.2). Catalysed by aspartate carbamoyltransferase catalytic subunit: QNI11_18530.
Step 3: N-Carbamoyl-L-aspartate => (S)-Dihydroorotate. (S)-Dihydroorotate + H2O <=> N-Carbamoyl-L-aspartate (R01993, EC 3.5.2.3). Catalysed by dihydroorotase: pyrC (QNI11_08275), pyrC (QNI11_18540), QNI11_23320.
Step 4: (S)-Dihydroorotate => Orotate. (S)-Dihydroorotate + Quinone <=> Orotate + Hydroquinone (R01868, EC 1.3.5.2). Catalysed by dihydroorotate dehydrogenase: QNI11_02840.
Step 5: Orotate + 5-Phospho-alpha-D-ribose 1-diphosphate => Orotidine 5'-phosphate. Orotidine 5'-phosphate + Diphosphate <=> Orotate + 5-Phospho-alpha-D-ribose 1-diphosphate (R01870, EC 2.4.2.10). Catalysed by orotate phosphoribosyltransferase: QNI11_08255.
Step 6: Orotidine 5'-phosphate => UMP. Orotidine 5'-phosphate <=> UMP + CO2 (R00965, EC 4.1.1.23). Catalysed by orotidine-5'-phosphate decarboxylase: pyrF (QNI11_20285).

[Reaction sequence 16 (genes listed for only part of it)]
Step 1: Chorismate <=> 4-Hydroxybenzoate. Reaction R01302. No gene is listed for this step.
Step 2: 4-Hydroxybenzoate + all-trans-Polyprenyl diphosphate => 4-Hydroxy-3-polyprenylbenzoate. all-trans-Polyprenyl diphosphate + 4-Hydroxybenzoate <=> 4-Hydroxy-3-polyprenylbenzoate + Diphosphate (R05000, EC 2.5.1.39). Catalysed by 4-hydroxybenzoate polyprenyltransferase: ubiA (QNI11_04085).
Step 3: 4-Hydroxy-3-polyprenylbenzoate => 2-Polyprenylphenol. Reaction R04985. No gene is listed for this step.
Step 4: 2-Polyprenylphenol => 2-Polyprenyl-6-hydroxyphenol. Reaction R08768. No gene is listed for this step.
Step 5: 2-Polyprenyl-6-hydroxyphenol => 2-Polyprenyl-6-methoxyphenol. 2-Polyprenyl-6-hydroxyphenol + S-Adenosyl-L-methionine <=> 2-Polyprenyl-6-methoxyphenol + S-Adenosyl-L-homocysteine (R08769, EC 2.1.1.222). Catalysed by 2-polyprenyl-6-hydroxyphenyl methylase / 3-demethylubiquinone-9 3-methyltransferase: ubiG (QNI11_21165).
Step 6: 2-Polyprenyl-6-methoxyphenol => 2-Methoxy-6-all-trans-polyprenyl-1,4-benzoquinol. 2-Polyprenyl-6-methoxyphenol + Oxygen <=> 2-Methoxy-6-all-trans-polyprenyl-1,4-benzoquinol + H2O (R12658, EC 1.14.13.-). Catalysed by 2-octaprenyl-6-methoxyphenol hydroxylase: QNI11_02690, QNI11_07585.
Step 7: 2-Methoxy-6-all-trans-polyprenyl-1,4-benzoquinol => 5-Methoxy-2-methyl-3-(all-trans-polyprenyl)benzene-1,4-diol. S-Adenosyl-L-methionine + 2-Methoxy-6-all-trans-polyprenyl-1,4-benzoquinol <=> S-Adenosyl-L-homocysteine + 5-Methoxy-2-methyl-3-(all-trans-polyprenyl)benzene-1,4-diol (R09737, EC 2.1.1.201). Catalysed by demethylmenaquinone methyltransferase / 2-methoxy-6-polyprenyl-1,4-benzoquinol methylase: ubiE (QNI11_21620).
Step 8: 5-Methoxy-2-methyl-3-(all-trans-polyprenyl)benzene-1,4-diol => 3-Demethylubiquinol. Reaction R12067. No gene is listed for this step.
Step 9: 3-Demethylubiquinol => Ubiquinol. S-Adenosyl-L-methionine + 3-Demethylubiquinol <=> S-Adenosyl-L-homocysteine + Ubiquinol (R12657, EC 2.1.1.64). Catalysed by 2-polyprenyl-6-hydroxyphenyl methylase / 3-demethylubiquinone-9 3-methyltransferase: ubiG.

[Reaction sequence 17 (genes listed for only part of it)]
Step 1: D-Erythrose 4-phosphate <=> 4-Phospho-D-erythronate. Reaction R01825. No gene is listed for this step.
Step 2: 4-Phospho-D-erythronate <=> 2-Oxo-3-hydroxy-4-phosphobutanoate. Reaction R04210. No gene is listed for this step.
Step 3: 2-Oxo-3-hydroxy-4-phosphobutanoate <=> O-Phospho-4-hydroxy-L-threonine. O-Phospho-4-hydroxy-L-threonine + 2-Oxoglutarate <=> 2-Oxo-3-hydroxy-4-phosphobutanoate + L-Glutamate (R05085, EC 2.6.1.52). Catalysed by phosphoserine aminotransferase: QNI11_20015.
Step 4: O-Phospho-4-hydroxy-L-threonine => 2-Amino-3-oxo-4-phosphonooxybutyrate. O-Phospho-4-hydroxy-L-threonine + NAD+ <=> 2-Amino-3-oxo-4-phosphonooxybutyrate + NADH + H+ (R05681, EC 1.1.1.262). Catalysed by 4-hydroxythreonine-4-phosphate dehydrogenase: pdxA (QNI11_07830).
Step 5: 2-Amino-3-oxo-4-phosphonooxybutyrate => 3-Amino-2-oxopropyl phosphate. 2-Amino-3-oxo-4-phosphonooxybutyrate <=> 3-Amino-2-oxopropyl phosphate + CO2 (R07406, EC 1.1.1.262). Catalysed by 4-hydroxythreonine-4-phosphate dehydrogenase: pdxA.
Step 6: 3-Amino-2-oxopropyl phosphate => Pyridoxine phosphate. 3-Amino-2-oxopropyl phosphate + 1-Deoxy-D-xylulose 5-phosphate <=> Pyridoxine phosphate + Orthophosphate + 2 H2O (R05838, EC 2.6.99.2). Catalysed by pyridoxine 5-phosphate synthase: QNI11_02515.
Step 7: Pyridoxine phosphate => Pyridoxal phosphate. Pyridoxine phosphate + Oxygen <=> Hydrogen peroxide + Pyridoxal phosphate (R00278, EC 1.4.3.5). Catalysed by pyridoxamine 5'-phosphate oxidase: pdxH (QNI11_09595).

[Reaction sequence 18 (genes listed for only part of it)]
Step 1: L-Valine <=> 3-Methyl-2-oxobutanoic acid. L-Valine + 2-Oxoglutarate <=> 3-Methyl-2-oxobutanoic acid + L-Glutamate (R01214, EC 2.6.1.42). Catalysed by branched-chain amino acid aminotransferase: QNI11_03835, QNI11_04320.
Step 2: 3-Methyl-2-oxobutanoic acid => 2-Dehydropantoate. 5,10-Methylenetetrahydrofolate + 3-Methyl-2-oxobutanoic acid + H2O <=> Tetrahydrofolate + 2-Dehydropantoate (R01226, EC 2.1.2.11). Catalysed by 3-methyl-2-oxobutanoate hydroxymethyltransferase: panB (QNI11_18650).
Step 3: 2-Dehydropantoate => (R)-Pantoate. (R)-Pantoate + NADP+ <=> 2-Dehydropantoate + NADPH + H+ (R02472, EC 1.1.1.169). Catalysed by 2-dehydropantoate 2-reductase: QNI11_06655, QNI11_21820, QNI11_27330.
Step 4: New starting compound: L-Aspartate => beta-Alanine. Reaction R00489. No gene is listed for this step.
Step 5: (R)-Pantoate + beta-Alanine => Pantothenate. ATP + (R)-Pantoate + beta-Alanine <=> AMP + Diphosphate + Pantothenate (R02473, EC 6.3.2.1). Catalysed by pantoate--beta-alanine ligase: panC (QNI11_18645).

[Further reactions]
* 4-Amino-2-methyl-5-(phosphooxymethyl)pyrimidine => 4-Amino-5-hydroxymethyl-2-methylpyrimidine diphosphate. ATP + 4-Amino-2-methyl-5-(phosphooxymethyl)pyrimidine <=> ADP + 4-Amino-5-hydroxymethyl-2-methylpyrimidine diphosphate (R04509, EC 2.7.4.7). Catalysed by hydroxymethylpyrimidine/phosphomethylpyrimidine kinase: thiD (QNI11_06125).
* 4-Amino-5-hydroxymethyl-2-methylpyrimidine diphosphate + 2-(2-Carboxy-4-methylthiazol-5-yl)ethyl phosphate => Thiamin monophosphate. 4-Amino-5-hydroxymethyl-2-methylpyrimidine diphosphate + 2-(2-Carboxy-4-methylthiazol-5-yl)ethyl phosphate <=> Thiamin monophosphate + Diphosphate + CO2 (R10712, EC 2.5.1.3). Catalysed by thiamine-phosphate pyrophosphorylase: thiE (QNI11_06130), QNI11_10800.
* Demethylmenaquinol => Menaquinol. Demethylmenaquinol + S-Adenosyl-L-methionine <=> Menaquinol + S-Adenosyl-L-homocysteine (R09736, EC 2.1.1.163). Catalysed by demethylmenaquinone methyltransferase / 2-methoxy-6-polyprenyl-1,4-benzoquinol methylase: ubiE.
* Coproporphyrin III => Fe-coproporphyrin III. Fe-coproporphyrin III + 2 H+ <=> Coproporphyrin III + Fe2+ (R11329, EC 4.99.1.9). Catalysed by protoporphyrin/coproporphyrin ferrochelatase: hemH.
* L-Tryptophan => L-Formylkynurenine. L-Tryptophan + Oxygen <=> L-Formylkynurenine (R00678, EC 1.13.11.11). Catalysed by tryptophan 2,3-dioxygenase: kynA (QNI11_13385).
* 3-Hydroxy-L-kynurenine => 3-Hydroxyanthranilate. 3-Hydroxy-L-kynurenine + H2O <=> 3-Hydroxyanthranilate + L-Alanine (R02668, EC 3.7.1.3). Catalysed by kynureninase: kynU (QNI11_13315).
* Nicotinate D-ribonucleotide => Deamino-NAD+. ATP + Nicotinate D-ribonucleotide <=> Diphosphate + Deamino-NAD+ (R03005, EC 2.7.7.18). Catalysed by nicotinate-nucleotide adenylyltransferase: QNI11_03675.
* Deamino-NAD+ => NAD+. ATP + Deamino-NAD+ + Ammonia <=> AMP + Diphosphate + NAD+ (R00189, EC 6.3.1.5). Catalysed by NAD+ synthase: QNI11_21130.
* Glycine => Iminoglycine. Glycine + Oxygen <=> Iminoglycine + Hydrogen peroxide (R07463, EC 1.4.3.19). Catalysed by glycine oxidase: QNI11_04060.
* Glycine => 5-Aminolevulinate. Succinyl-CoA + Glycine <=> 5-Aminolevulinate + CoA + CO2 (R00830, EC 2.3.1.37). Catalysed by 5-aminolevulinate synthase: hemA (QNI11_10635).
* Sirohydrochlorin => Siroheme. Siroheme + 2 H+ <=> Fe2+ + Sirohydrochlorin (R02864, EC 4.99.1.4). Catalysed by uroporphyrin-III C-methyltransferase / precorrin-2 dehydrogenase / sirohydrochlorin ferrochelatase: cysG.
* D-Glucose 1-phosphate => UDP-glucose. UTP + D-Glucose 1-phosphate <=> Diphosphate + UDP-glucose (R00289, EC 2.7.7.9). Catalysed by UTP--glucose-1-phosphate uridylyltransferase: galU (QNI11_22425).
* UDP-glucose => UDP-glucuronate. UDP-glucose + H2O + 2 NAD+ <=> UDP-glucuronate + 2 NADH + 2 H+ (R00286, EC 1.1.1.22). Catalysed by UDPglucose 6-dehydrogenase: QNI11_21900.
* L-Gulonate => L-Gulono-1,4-lactone. L-Gulono-1,4-lactone + H2O <=> L-Gulonate (R02933, EC 3.1.1.17). Catalysed by gluconolactonase: QNI11_03035, QNI11_27375.
* Thiamin monophosphate => Thiamine. Thiamin monophosphate + H2O <=> Thiamine + Orthophosphate (R02135, EC 3.1.3.1). Catalysed by alkaline phosphatase: QNI11_20665.
* Thiamine => Thiamin diphosphate. ATP + Thiamine <=> AMP + Thiamin diphosphate (R00619, EC 2.7.6.2). Catalysed by thiamine pyrophosphokinase: QNI11_14780.
* 3-Aminopropanal => beta-Alanine. 3-Aminopropanal + NAD+ + H2O <=> beta-Alanine + NADH + H+ (R00904, EC 1.2.1.3). Catalysed by aldehyde dehydrogenase (NAD+): QNI11_04165, QNI11_10215.
* Phylloquinone => Phylloquinol. Phylloquinone + NADH + H+ <=> Phylloquinol + NAD+ (R03816, EC 1.6.5.2). Catalysed by NAD(P)H dehydrogenase (quinone): wrbA (QNI11_21660); NAD(P)H dehydrogenase (quinone): QNI11_26470, QNI11_27270.
* Heme => Heme O. Heme + H2O + trans,trans-Farnesyl diphosphate <=> Heme O + Diphosphate (R07411, EC 2.5.1.141). Catalysed by heme o synthase: cyoE (QNI11_15650).
* Heme O => Heme A. Heme O + H2O + 2 Acceptor <=> Heme A + 2 Reduced acceptor (R07412, EC 1.17.99.9). Catalysed by heme a synthase: QNI11_10785.
* GTP => 7,8-Dihydroneopterin 3'-triphosphate. GTP + H2O <=> 7,8-Dihydroneopterin 3'-triphosphate + Formate (R00424, EC 3.5.4.16). Catalysed by GTP cyclohydrolase IB: folE2.
* 4-Methyl-5-(2-phosphooxyethyl)thiazole + 4-Amino-5-hydroxymethyl-2-methylpyrimidine diphosphate => Thiamin monophosphate. 4-Amino-5-hydroxymethyl-2-methylpyrimidine diphosphate + 4-Methyl-5-(2-phosphooxyethyl)thiazole <=> Diphosphate + Thiamin monophosphate (R03223, EC 2.5.1.3). Catalysed by thiamine-phosphate pyrophosphorylase: thiE, QNI11_10800.
* Menaquinone => Menaquinol. Menaquinone + H+ + NADH <=> Menaquinol + NAD+ (R02964, EC 1.6.5.2). Catalysed by NAD(P)H dehydrogenase (quinone): wrbA; NAD(P)H dehydrogenase (quinone): QNI11_26470, QNI11_27270.
* NAD+ => NADP+. ATP + NAD+ <=> ADP + NADP+ (R00104, EC 2.7.1.23). Catalysed by NAD+ kinase: QNI11_03185.
* Dihydrofolate <=> Folate. Dihydrofolate + NAD+ <=> Folate + NADH + H+ (R02235, EC 1.5.1.3). Catalysed by dihydrofolate reductase: QNI11_01355.
* Folate => Tetrahydrofolate. Tetrahydrofolate + 2 NAD+ <=> Folate + 2 NADH + 2 H+ (R00937, EC 1.5.1.3). Catalysed by dihydrofolate reductase: QNI11_01355.
* Tetrahydrofolate <=> THF-L-glutamate. ATP + Tetrahydrofolate + L-Glutamate <=> ADP + Orthophosphate + THF-L-glutamate (R00942, EC 6.3.2.17). Catalysed by dihydrofolate synthase / folylpolyglutamate synthase: QNI11_20520.
* Folate => Tetrahydrofolate. Tetrahydrofolate + 2 NADP+ <=> Folate + 2 NADPH + 2 H+ (R00940, EC 1.5.1.3). Catalysed by dihydrofolate reductase: QNI11_01355.
* Dihydrofolate <=> Folate. Dihydrofolate + NADP+ <=> Folate + NADPH + H+ (R02236, EC 1.5.1.3). Catalysed by dihydrofolate reductase: QNI11_01355.
* UDP-glucuronate <=> UDP-D-galacturonate (R01385, EC 5.1.3.6). Catalysed by UDP-glucuronate 4-epimerase: QNI11_22880.
* Thiamine => 5-(2-Hydroxyethyl)-4-methylthiazole + 4-Amino-5-hydroxymethyl-2-methylpyrimidine. Thiamine + H2O <=> 4-Amino-5-hydroxymethyl-2-methylpyrimidine + 5-(2-Hydroxyethyl)-4-methylthiazole + H+ (R02133, EC 3.5.99.2). Catalysed by thiaminase (transcriptional activator TenA): tenA (QNI11_06120).
* 4-Amino-5-hydroxymethyl-2-methylpyrimidine => 4-Amino-2-methyl-5-(phosphooxymethyl)pyrimidine. ATP + 4-Amino-5-hydroxymethyl-2-methylpyrimidine <=> ADP + 4-Amino-2-methyl-5-(phosphooxymethyl)pyrimidine (R03471, EC 2.7.1.49). Catalysed by hydroxymethylpyrimidine/phosphomethylpyrimidine kinase: thiD.
* 5-(2-Hydroxyethyl)-4-methylthiazole => 4-Methyl-5-(2-phosphooxyethyl)thiazole. ATP + 5-(2-Hydroxyethyl)-4-methylthiazole <=> ADP + 4-Methyl-5-(2-phosphooxyethyl)thiazole (R04448, EC 2.7.1.50). Catalysed by hydroxyethylthiazole kinase: thiM (QNI11_06135).
* Enzyme N6-(dihydrolipoyl)lysine <=> Enzyme N6-(lipoyl)lysine. Enzyme N6-(dihydrolipoyl)lysine + NAD+ <=> Enzyme N6-(lipoyl)lysine + NADH + H+ (R07618, EC 1.8.1.4). Catalysed by dihydrolipoyl dehydrogenase: lpdA (QNI11_04485), lpdA (QNI11_08850), lpdA (QNI11_20350), QNI11_22885.
* Pyridoxal <=> Pyridoxal phosphate. ATP + Pyridoxal <=> ADP + Pyridoxal phosphate (R00174, EC 2.7.1.35). Catalysed by pyridoxine kinase: QNI11_02870.
* L-Methionine => S-Adenosyl-L-methionine. Orthophosphate + Diphosphate + S-Adenosyl-L-methionine <=> ATP + L-Methionine + H2O (R00177, EC 2.5.1.6). Catalysed by S-adenosylmethionine synthetase: metK (QNI11_01565).
* Nicotinamide => Nicotinate. Nicotinamide + H2O <=> Nicotinate + Ammonia (R01268, EC 3.5.1.19). Catalysed by nicotinamidase/pyrazinamidase: pncA (QNI11_21000).
* Nicotinate => Nicotinate D-ribonucleotide. Nicotinate D-ribonucleotide + Diphosphate + ADP + Orthophosphate <=> Nicotinate + 5-Phospho-alpha-D-ribose 1-diphosphate + ATP + H2O + H+ (R01724, EC 6.3.4.21). Catalysed by nicotinate phosphoribosyltransferase: pncB (QNI11_20990).
* Cob(I)alamin => Cobamide coenzyme. ATP + Cob(I)alamin <=> Triphosphate + Cobamide coenzyme (R01492, EC 2.5.1.17). Catalysed by cob(I)alamin adenosyltransferase: QNI11_00300; cob(I)alamin adenosyltransferase: cobO.
* Pyridoxine <=> Pyridoxine phosphate. ATP + Pyridoxine <=> ADP + Pyridoxine phosphate (R01909, EC 2.7.1.35). Catalysed by pyridoxine kinase: QNI11_02870.
* 3-(4-Hydroxyphenyl)pyruvate => Homogentisate. 3-(4-Hydroxyphenyl)pyruvate + Oxygen <=> Homogentisate + CO2 (R02521, EC 1.13.11.27). Catalysed by 4-hydroxyphenylpyruvate dioxygenase: hppD (QNI11_07275).
* L-Cysteine => [Enzyme]-S-sulfanylcysteine. [Enzyme]-cysteine + L-Cysteine <=> [Enzyme]-S-sulfanylcysteine + L-Alanine (R07460, EC 2.8.1.7). Catalysed by cysteine desulfurase: QNI11_08875, nifS (QNI11_15215).
* Reduced FMN => Dimethylbenzimidazole. Reduced FMN + Oxygen <=> Dimethylbenzimidazole + D-Erythrose 4-phosphate + H2O (R09083, EC 1.13.11.79). Catalysed by 5,6-dimethylbenzimidazole synthase: bluB (QNI11_04790).
* 7,8-Dihydrobiopterin => Tetrahydrobiopterin. Tetrahydrobiopterin + NADP+ <=> 7,8-Dihydrobiopterin + NADPH + H+ (R11765, EC 1.5.1.3). Catalysed by dihydrofolate reductase: QNI11_01355.
* THF-polyglutamate <=> THF-polyglutamate. ATP + THF-polyglutamate(n) + L-Glutamate <=> ADP + Orthophosphate + THF-polyglutamate(n+1) (R04241, EC 6.3.2.17). Catalysed by dihydrofolate synthase / folylpolyglutamate synthase: QNI11_20520.

The pathway described above: Biosynthesis of cofactors - Sagittula sp. MA-2
KEGG pathway sagz01240

[Modules complete in this genome]
* Tetrahydrofolate biosynthesis, GTP => THF (M00126)
* Adenine ribonucleotide biosynthesis, IMP => ADP,ATP (M00049)
* Pyrimidine ribonucleotide biosynthesis, UMP => UDP/UTP,CDP/CTP (M00052)
* C1-unit interconversion, prokaryotes (M00140)
* Glutathione biosynthesis, glutamate => glutathione (M00118)
* Coenzyme A biosynthesis, pantothenate => CoA (M00120)
* Cobalamin biosynthesis, cobyrinate a,c-diamide => cobalamin (M00122)
* Lipoic acid biosynthesis, plants and bacteria, octanoyl-ACP => dihydrolipoyl-E2/H (M00881)
* Molybdenum cofactor biosynthesis, GTP => molybdenum cofactor (M00880)
* Cobalamin biosynthesis, aerobic, uroporphyrinogen III => precorrin 2 => cobyrinate a,c-diamide (M00925)
